One subsystem of Path2Models BMID000000141306, a genome-scale metabolic model of Mycoplasma hominis (strain ATCC 23114 / NBRC 14850 / NCTC 10111 / PG21): 11 reactions and 16 genes.
The model assigns no subsystems; reactions are grouped by the KEGG pathway of their KEGG reaction, so a group may be only a fragment of its pathway. Arrows are two-way because the pipeline did not curate directions.

1. D-fructose-1,6-bisphosphate D-glyceraldehyde-3-phosphate-lyase (glycerone-phosphate-forming), EC 4.1.2.13
   D-fructofuranose 1,6-bisphosphate(4-) <-> D-glyceraldehyde 3-phosphate + glycerone phosphate  (intracellular)
   Genes: MHO_0670 or MetaCyc_GBZD_70_MONOMER

2. D-glyceraldehyde-3-phosphate:NAD+ oxidoreductase (phosphorylating), EC 1.2.1.12, 1.2.1.13, 1.2.1.59
   H(+) + NADH(2-) + 3-phosphonato-D-glyceroyl phosphate(4-) <-> D-glyceraldehyde 3-phosphate + NAD(+) + phosphate  (intracellular)
   Genes: MHO_5150 or MetaCyc_GBZD_556_MONOMER

3. D-glyceraldehyde-3-phosphate aldose-ketose-isomerase, EC 5.3.1.1
   glycerone phosphate <-> D-glyceraldehyde 3-phosphate  (intracellular)
   Genes: MHO_2400 or MetaCyc_GBZD_265_MONOMER

4. Sedoheptulose-7-phosphate:D-glyceraldehyde-3-phosphate glycolaldehyde transferase, EC 2.2.1.1
   sedoheptulose 7-phosphate(2-) + D-glyceraldehyde 3-phosphate <-> D-xylulose 5-phosphate(2-) + D-ribose 5-phosphate  (intracellular)
   Genes: MHO_1770 or MetaCyc_GBZD_194_MONOMER

5. D-ribose-5-phosphate aldose-ketose-isomerase, EC 5.3.1.20, 5.3.1.6
   D-ribulose 5-phosphate(2-) <-> D-ribose 5-phosphate  (intracellular)
   Genes: MHO_3880 or MetaCyc_GBZD_424_MONOMER

6. D-Ribulose-5-phosphate 3-epimerase, EC 5.1.3.1
   D-xylulose 5-phosphate(2-) <-> D-ribulose 5-phosphate(2-)  (intracellular)
   Genes: MHO_4900 or MetaCyc_GBZD_531_MONOMER

7. D-Fructose 6-phosphate:D-glyceraldehyde-3-phosphate glycolaldehyde transferase, EC 2.2.1.1
   D-xylulose 5-phosphate(2-) + D-erythrose 4-phosphate(2-) <-> D-glyceraldehyde 3-phosphate + beta-D-fructofuranose 6-phosphate(2-)  (intracellular)
   Genes: MHO_1770 or MetaCyc_GBZD_194_MONOMER

8. D-Xylulose 5-phosphate D-glyceraldehyde-3-phosphate-lyase (adding phosphate; acetyl-phosphate-forming), EC 4.1.2.22, 4.1.2.9
   H2O + acetyl phosphate(2-) + D-glyceraldehyde 3-phosphate <-> D-xylulose 5-phosphate(2-) + phosphate  (intracellular)
   Genes: MHO_3010 or MetaCyc_GBZD_329_MONOMER

9. D-glyceraldehyde-3-phosphate:NADP+ oxidoreductase (phosphorylating), EC 1.2.1.13, 1.2.1.59
   H(+) + 3-phosphonato-D-glyceroyl phosphate(4-) + NADPH <-> NADP(+) + D-glyceraldehyde 3-phosphate + phosphate  (intracellular)
   Genes: MHO_5150 or MetaCyc_GBZD_556_MONOMER

10. Sedoheptulose 1,7-bisphosphate D-glyceraldehyde-3-phosphate-lyase, EC 4.1.2.-, 4.1.2.13
   D-erythrose 4-phosphate(2-) + glycerone phosphate <-> sedoheptulose 1,7-bisphosphate(4-)  (intracellular)
   Genes: MHO_0670

11. ATP:3-phospho-D-glycerate 1-phosphotransferase, EC 2.7.2.3
   3-phosphonato-D-glyceroyl phosphate(4-) + ADP <-> 3-phospho-D-glycerate + ATP  (intracellular)
   Genes: MHO_0490 or MetaCyc_GBZD_51_MONOMER

Genes: MHO_0670, MetaCyc_GBZD_70_MONOMER, MHO_5150, MetaCyc_GBZD_556_MONOMER, MHO_2400, MetaCyc_GBZD_265_MONOMER, MHO_0490, MetaCyc_GBZD_51_MONOMER, MHO_1770, MetaCyc_GBZD_194_MONOMER, MHO_3880, MetaCyc_GBZD_424_MONOMER, MHO_4900, MetaCyc_GBZD_531_MONOMER, MHO_3010, MetaCyc_GBZD_329_MONOMER

Subsystem: Carbon fixation in photosynthetic organisms